One subsystem of EMBL GEMs Prevotella disiens JCM 6334 ATCC 29426, a genome-scale metabolic model of Prevotella disiens JCM 6334 ATCC 29426: 6 reactions and 2 genes.
The model file names no subsystems; reactions are grouped by the subsystem or pathway that their identifiers have in BiGG, VMH, KEGG or MetaCyc, so a group may be only a fragment of its pathway.

reaction | equation | compartment | EC | gene rule | PMID
3  nucleotidase  3  AMP | H2O + 3'-AMP → Adenosine + Phosphate | cytosol | 3.1.3.6 | DYI03_RS07755 [WP_021669028_1] | -
3  nucleotidase  3  UMP | H2O + 3'-UMP → Phosphate + Uridine | cytosol | 3.1.3.6 | DYI03_RS07755 [WP_021669028_1] | -
3  nucleotidase  3  cMP | H2O + 3'-cmp → Cytidine + Phosphate | cytosol | 3.1.3.6 | DYI03_RS07755 [WP_021669028_1] | -
3  nucleotidase  guanosine 3  phosphate | H2O + 3'-GMP → Guanosine + Phosphate | cytosol | 3.1.3.6 | DYI03_RS07755 [WP_021669028_1] | -
Deoxycytidine kinase | ATP + Deoxycytidine → ADP + DCMP + H+ | cytosol | 2.7.1.145, 2.7.1.213, 2.7.1.74 | DYI03_RS11590 [WP_004355295_1] | -
Phosphoribosylaminoimidazole synthetase | ATP + 2-(Formamido)-N1-(5-phospho-D-ribosyl)acetamidine → ADP + 5-amino-1-(5-phospho-D-ribosyl)imidazole + H+ + Phosphate | cytosol | 6.3.3.1 | - | -

Genes: DYI03_RS07755, DYI03_RS11590

Subsystem: Nucleotides and nucleic acids